One subsystem of Geobacter (QCSB/FEM_GEM), a genome-scale metabolic model of Geobacter sulfurreducens PCA: 11 reactions and 11 genes.
The model file names no subsystems; reactions are grouped by the subsystem or pathway that their identifiers have in BiGG, VMH, KEGG or MetaCyc, so a group may be only a fragment of its pathway.

reaction | equation | compartment | EC | gene rule | PMID
CO2 transport out via diffusion | CO2 [extracellular space] ⇌ CO2 [cytosol] | several | - | CO2t | -
D-lactate transport via proton symport | H+ [extracellular space] + D-Lactate [extracellular space] ⇌ H+ [cytosol] + D-Lactate [cytosol] | several | - | D-LACt2 | -
glycolate transport via proton symport, reversible | H+ [extracellular space] + Glycolate [extracellular space] ⇌ H+ [cytosol] + Glycolate [cytosol] | several | - | GLYCLTt2r | -
L-lactate reversible transport via proton symport | H+ [extracellular space] + L-Lactate [extracellular space] ⇌ H+ [cytosol] + L-Lactate [cytosol] | several | - | L-LACt2 | -
nitrogen transport diffusion | N2 [cytosol] ⇌ N2 [extracellular space] | several | - | N2t | -
Oxalate:Formate antiporter | Formate [cytosol] + Oxalate [extracellular space] ⇌ Formate [extracellular space] + Oxalate [cytosol] | several | - | GSU2490 | -
pyruvate reversible transport via proton symport | H+ [extracellular space] + Pyruvate [extracellular space] ⇌ H+ [cytosol] + Pyruvate [cytosol] | several | - | PYRt2 | -
Cobalt transport via ABC system | H2O [cytosol] + ATP [cytosol] + Co2+ [extracellular space] → H+ [cytosol] + ADP [cytosol] + Phosphate [cytosol] + Co2+ [cytosol] | several | - | GSU3398_or_GSU3399_or_GSU3400_or_GSU3001_or_GSU3002_or_GSU1280_or_GSU1281 | -
guanine transport in via proton symport | H+ [extracellular space] + Guanine [extracellular space] → H+ [cytosol] + Guanine [cytosol] | several | - | GUAt2 | -
hypoxanthine transport in via proton symport | H+ [extracellular space] + Hypoxanthine [extracellular space] → H+ [cytosol] + Hypoxanthine [cytosol] | several | - | HXANt2 | -
L-lysine transport out via proton antiport | H+ [extracellular space] + L-Lysine [cytosol] → H+ [cytosol] + L-Lysine [extracellular space] | several | - | GSU2777_or_GSU1194 | -

Genes: CO2t, D-LACt2, GLYCLTt2r, L-LACt2, N2t, GSU2490, PYRt2, GSU3398_or_GSU3399_or_GSU3400_or_GSU3001_or_GSU3002_or_GSU1280_or_GSU1281, GUAt2, HXANt2, GSU2777_or_GSU1194

Subsystem: Transport, extracellular